C_symbiosum (DriesClose/Validation-PaRMMoSaHN): guanosine nucleotides degradation III
Organism: an organism or community that the file does not name
27 reactions and 8 genes.

reaction | equation | compartment | EC | gene rule | PMID
Adenosine 5'-monophosphate phosphohydrolase | H2O + AMP → Phosphate + Adenosine | cytosol | 3.1.3.5 | NOEMGP_10495 or NOEMGP_15690 | -
Adenosine:phosphate alpha-D-ribosyltransferase | Phosphate + Adenosine ⇌ Adenine + Ribose 1-phosphate | cytosol | 2.4.2.1 | NOEMGP_01400 or NOEMGP_02775 | -
Deoxyadenosine:orthophosphate ribosyltransferase | Phosphate + Deoxyadenosine ⇌ Adenine + deoxyribose-1-phosphate | cytosol | 2.4.2.1 | NOEMGP_01400 or NOEMGP_02775 | -
Deoxyguanosine:orthophosphate ribosyltransferase | Phosphate + Deoxyguanosine ⇌ Guanine + deoxyribose-1-phosphate | cytosol | 2.4.2.2, 2.4.2.4 | NOEMGP_01400 or NOEMGP_02775 or NOEMGP_05580 | -
guanosine:phosphate alpha-D-ribosyltransferase | Phosphate + Guanosine ⇌ Ribose 1-phosphate + Guanine | cytosol | 2.4.2.1 | NOEMGP_01400 or NOEMGP_02775 | -
inosine:phosphate alpha-D-ribosyltransferase | Phosphate + Inosine ⇌ Ribose 1-phosphate + HYXN | cytosol | 2.4.2.1 | NOEMGP_01400 or NOEMGP_02775 | -
hypoxanthine:NAD+ oxidoreductase | H2O + NAD + HYXN ⇌ H+ + NADH + XAN | cytosol | 1.17.1.4 | NOEMGP_00290 or NOEMGP_00735 or NOEMGP_00745 | -
Deoxyinosine:orthophosphate ribosyltransferase | Phosphate + Deoxyinosine ⇌ HYXN + deoxyribose-1-phosphate | cytosol | 2.4.2.2, 2.4.2.4 | NOEMGP_01400 or NOEMGP_02775 or NOEMGP_05580 | -
deoxyuridine:orthophosphate 2-deoxy-D-ribosyltransferase | Phosphate + Deoxyuridine ⇌ Uracil + deoxyribose-1-phosphate | cytosol | 2.4.2.2, 2.4.2.4 | NOEMGP_01400 or NOEMGP_02775 or NOEMGP_05580 | -
purine-nucleoside:phosphate ribosyltransferase | Phosphate + Nebularine ⇌ Ribose 1-phosphate + Purine | cytosol | 2.4.2.1 | NOEMGP_01400 or NOEMGP_02775 | -
Cytidine-5'-monophosphate phosphohydrolase | H2O + CMP → Phosphate + Cytidine | cytosol | 3.1.3.5 | NOEMGP_10495 or NOEMGP_15690 | -
Uridine 5'-monophosphate phosphohydrolase | H2O + UMP → Phosphate + Uridine | cytosol | 3.1.3.5 | NOEMGP_10495 or NOEMGP_15690 | -
Inosine 5'-monophosphate phosphohydrolase | H2O + IMP → Phosphate + Inosine | cytosol | 3.1.3.5 | NOEMGP_10495 or NOEMGP_15690 | -
Guanosine 5'-monophosphate phosphohydrolase | H2O + GMP → Phosphate + Guanosine | cytosol | 3.1.3.5 | NOEMGP_10495 or NOEMGP_15690 | -
Thymidylate 5'-phosphohydrolase | H2O + dTMP → Phosphate + Thymidine | cytosol | 3.1.3.5 | NOEMGP_10495 or NOEMGP_15690 | -
2'-Deoxycytidine 5'-monophosphate phosphohydrolase | H2O + dCMP → Phosphate + Deoxycytidine | cytosol | 3.1.3.5 | NOEMGP_10495 or NOEMGP_15690 | -
2'-Deoxyguanosine 5'-monophosphate phosphohydrolase | H2O + dGMP → Phosphate + Deoxyguanosine | cytosol | 3.1.3.5 | NOEMGP_10495 or NOEMGP_15690 | -
2'-Deoxyadenosine 5'-monophosphate phosphohydrolase | H2O + dAMP → Phosphate + Deoxyadenosine | cytosol | 3.1.3.5 | NOEMGP_10495 or NOEMGP_15690 | -
2'-Deoxyuridine 5'-monophosphate phosphohydrolase | H2O + dUMP → Phosphate + Deoxyuridine | cytosol | 3.1.3.5 | NOEMGP_10495 or NOEMGP_15690 | -
Nicotinamide ribonucleotide phosphohydrolase | H2O + Nicotinamide ribonucleotide → Phosphate + N-Ribosylnicotinamide | cytosol | 3.1.3.5 | NOEMGP_10495 or NOEMGP_15690 | -
N-Ribosylnicotinamide:orthophosphate ribosyltransferase | Phosphate + N-Ribosylnicotinamide → H+ + Ribose 1-phosphate + Nicotinamide | cytosol | 2.4.2.1 | NOEMGP_01400 or NOEMGP_02775 | -
Xanthosine 5'-phosphate phosphohydrolase | H2O + XMP → Phosphate + Xanthosine | cytosol | 3.1.3.5 | NOEMGP_10495 or NOEMGP_15690 | -
Xanthosine:orthophosphate ribosyltransferase | Phosphate + Xanthosine → Ribose 1-phosphate + XAN | cytosol | 2.4.2.1 | NOEMGP_01400 or NOEMGP_02775 | -
Nicotinate D-ribonucleotide phosphohydrolase | H2O + Nicotinate ribonucleotide → Phosphate + Nicotinate D-ribonucleoside | cytosol | 3.1.3.5 | NOEMGP_10495 or NOEMGP_15690 | -
Nicotinate D-ribonucleoside:orthophosphate ribosyltransferase | Phosphate + Nicotinate D-ribonucleoside → H+ + Ribose 1-phosphate + Niacin | cytosol | 2.4.2.1 | NOEMGP_01400 or NOEMGP_02775 | -
5'-ribonucleotide phosphohydrolase | H2O + 5'-Ribonucleotide → Phosphate + H+ + Ribonucleoside | cytosol | 3.1.3.5 | NOEMGP_10495 or NOEMGP_15690 | -
5'-nucleotidase (dIMP) | H2O + dIMP → Phosphate + Deoxyinosine | cytosol | 3.1.3.5 | NOEMGP_10495 or NOEMGP_15690 | -

Genes: NOEMGP_10495, NOEMGP_15690, NOEMGP_01400, NOEMGP_02775, NOEMGP_00290, NOEMGP_00735, NOEMGP_00745, NOEMGP_05580